Starch and sucrose metabolism in Bradyrhizobium diazoefficiens USDA 110
Subsystem of KBase model GCF_000011365.1, a genome-scale metabolic model of Bradyrhizobium diazoefficiens USDA 110. It holds 11 reactions and 9 genes.
The model file names no subsystems; reactions are grouped by the subsystem or pathway that their identifiers have in BiGG, VMH, KEGG or MetaCyc, so a group may be only a fragment of its pathway.

reaction | equation | compartment | EC | gene rule | PMID
Maltose alpha-D-glucosylmutase | Maltose ⇌ TRHL | cytosol | 5.4.99.16 | blr6767 and bll0902 | -
ATP:alpha-D-glucose-1-phosphate adenylyltransferase | ATP + Glucose-1-phosphate ⇌ PPi + ADPglucose | cytosol | 2.7.7.27 | blr6458 | -
cellobiose glucohydrolase | H2O + CELB → 2 beta-D-Glucose | cytosol | 3.2.1.21 | bll6177 | -
Trehalose-6-phosphate phosphohydrolase | H2O + Trehalose 6-phosphate → Phosphate + TRHL | cytosol | 3.1.3.12 | bll0323 | -
beta-D-Glucose 1-phosphate 1,6-phosphomutase | beta-D-Glucose 1-phosphate ⇌ beta-D-Glucose 6-phosphate | cytosol | 5.4.2.6 | blr2432 | -
alpha,alpha-Trehalose-6-phosphate phosphoglucohydrolase | H2O + Trehalose 6-phosphate ⇌ D-Glucose + D-glucose-6-phosphate | cytosol | 3.2.1.122, 3.2.1.93 | blr0901 | -
Amylomaltase (maltotetraose) | Maltose + Maltotetraose ⇌ D-Glucose + Maltopentaose | cytosol | 2.4.1.25, 2.4.1.8, 3.2.1.20 | bll6765 | -
Amylomaltase (maltopentaose) | Maltose + Maltopentaose ⇌ D-Glucose + Maltohexaose | cytosol | 2.4.1.25, 2.4.1.8, 3.2.1.20 | bll6765 | -
Amylomaltase (maltotriose) | Maltose + Amylotriose ⇌ D-Glucose + Maltotetraose | cytosol | 2.4.1.25, 2.4.1.8, 3.2.1.20 | bll6765 | -
CTP:alpha-D-glucose-1-phosphate cytidylyltransferase | CTP + Glucose-1-phosphate ⇌ PPi + CDP-glucose | cytosol | 2.7.7.33 | bll5980 | -
cellobiose glucohydrolase | H2O + CELB → 2 D-Glucose | cytosol | 3.2.1.21, 3.2.1.74 | bll6177 | -

Genes: bll6765, blr6767, bll0902, blr6458, bll6177, bll0323, blr2432, blr0901, bll5980